Exchange and demand reactions in an organism or community that the file does not name
Subsystem of iPfu, Genome-scale metabolic model of Pyrococcus furiosus Strain DSM 3638 (zhanglab/GEM-iPfu), a genome-scale metabolic model of an organism or community that the file does not name. It holds 79 reactions.

Boundary reactions, extracellular space, leaves the system: 1,4-Butanediol (14BD); CO2; Ammonia; D-Glucose; Acetate; Succinate; Urea; Sulfur; Propionate (n-C3:0); Acetone; Hydrogen; Hydrogen sulfide; Acetoin; Ethanol; Indole-3-acetate; 4-Hydroxybutanoate (4HB); 3-Hydroxypropanoate (3HP); 2-Propanol; 2-Methylpropanoate; 2,3-Butanediol; Propanol; Phenylacetic acid; Isoamyl alcohol; Ferrous ion (2+).

Boundary reactions, extracellular space, both ways: H2O; Phosphate; L-Glutamic acid (Glu-L); L-Glycine (Gly-L); Zinc; L-Alanine (Ala-L); L-Lysine (lys-L); L-Aspartic acid (Asp-L); Sulfate; L-Arginine (Arg-L); L-Glutamine (Gln-L); L-Serine (Ser-L); Copper; L-Methionine (Met-L); Calcium; L-Tryptophan (Trp-L); L-Phenylalanine (Phe-L); Proton (H+); L-Tyrosine (Tyr-L); L-Cysteine (Cys-L); Biotin; L-Leucine (Leu-L); L-Histidine (His-L); L-Proline (Pro-L); L-Asparagine (Asn-L); Nicotinamide; Cobalt ion; L-Valine (Val-L); Cellobiose; L-Threonine (Thr-L); potassium; Riboflavin; Magnesium; Pyridoxine; Thiamine; L-Isoleucine (Ile-L); Folate; 4-Aminobenzoate (4ABZ); Chloride; Pantothenate; Sodium; Ammonium; Vitamin B12; Molybdate; Boric acid; Ferric ion, (Fe3+); (R)-Lipoate; Nickel(2+); Manganese (2+); Tungstenate; CID104727.

Boundary reactions, cytosol, leaves the system: Thioglycolate; L,L-di-myo-inositol 1,3'-phosphate (DIP); Mannosylglycerate (MG); D-Glucose.